One subsystem of Gut microbiome atlas model msp_0831, a genome-scale metabolic model of Faecalicoccus pleomorphus (metagenomic species pangenome msp_0831): 12 reactions.
The model file names no subsystems; reactions are grouped by the subsystem or pathway that their identifiers have in BiGG, VMH, KEGG or MetaCyc, so a group may be only a fragment of its pathway.

1. rxn00735, EC 1.1.1.85
   NADH + CO2 + 2-Oxobutyrate <-> NAD + D-erythro-3-Methylmalate  (cytosol)

2. rxn02751
   H2O + Citraconate <-> D-erythro-3-Methylmalate  (cytosol)

3. 3-Carboxy-3-hydroxy-4-methylpentanoate 3-methyl-2-oxobutanoate-lyase, EC 2.3.3.13, 4.1.3.12
   H2O + Acetyl-CoA + 3-Methyl-2-oxobutanoate -> CoA + H+ + 2-Isopropylmalate  (cytosol)

4. 2-Isopropylmalate hydro-lyase, EC 4.2.1.33
   2-Isopropylmalate <-> H2O + 2-Isopropylmaleate  (cytosol)

5. 3-Isopropylmalate hydro-lyase, EC 4.2.1.33
   3-Isopropylmalate <-> H2O + 2-Isopropylmaleate  (cytosol)

6. (R)-2-Methylmalate hydro-lyase, EC 4.2.1.35
   D-Citramalate <-> H2O + Citraconate  (cytosol)

7. 3-Isopropylmalate:NAD+ oxidoreductase, EC 1.1.1.85
   NAD + 3-Isopropylmalate <-> NADH + H+ + 2-isopropyl-3-oxosuccinate  (cytosol)

8. (R)-2,3-Dihydroxy-3-methylbutanoate:NADP+ oxidoreductase, EC 1.1.1.86
   NADPH + H+ + 2-Oxo-3-hydroxyisovalerate -> NADP + 2,3-Dihydroxy-isovalerate  (cytosol)

9. 2-aceto-2-hydroxybutanoate synthase, EC 4.1.3.18
   Pyruvate + H+ + 2-Oxobutyrate -> CO2 + 2-Aceto-2-hydroxybutanoate  (cytosol)

10. (S)-2-Aceto-2-hydroxybutanoate:NADP+ oxidoreductase (isomerizing), EC 1.1.1.86, 5.4.99.3
   2-Aceto-2-hydroxybutanoate <-> (R)-3-Hydroxy-3-methyl-2-oxopentanoate  (cytosol)

11. (R)-2,3-Dihydroxy-3-methylpentanoate:NADP+ oxidoreductase, EC 1.1.1.86
   NADPH + H+ + (R)-3-Hydroxy-3-methyl-2-oxopentanoate -> NADP + 2,3-Dihydroxy-3-methylvalerate  (cytosol)

12. (R)-2,3-Dihydroxy-3-methylpentanoate hydro-lyase, EC 4.2.1.9
   2,3-Dihydroxy-3-methylvalerate -> H2O + 3MOP  (cytosol)

Subsystem: Valine, leucine and isoleucine biosynthesis